# Cardiolipin Biosynthesis CL(a-13:0/a-17:0/i-16:0/a-25:0)[rac] (SMP0418870)

Organism: Mus musculus
Category: Metabolite Pathway / Metabolic

## Summary
Cardiolipin (CL) is an important component of the inner mitochondrial membrane where it constitutes about 20% of the total lipid composition. It is essential for the optimal function of numerous enzymes that are involved in mitochondrial energy metabolism (Wikipedia). Cardiolipin biosynthesis occurs mainly in the mitochondria, but there also exists an alternative synthesis route for CDP-diacylglycerol that takes place in the endoplasmic reticulum. This second route may supplement this pathway. All membrane-localized enzymes are coloured dark green in the image. First, dihydroxyacetone phosphate (or glycerone phosphate) from glycolysis is used by the cytosolic enzyme glycerol-3-phosphate dehydrogenase [NAD(+)] to synthesize sn-glycerol 3-phosphate. Second, the mitochondrial outer membrane enzyme glycerol-3-phosphate acyltransferase esterifies an acyl-group to the sn-1 position of sn-glycerol 3-phosphate to form 1-acyl-sn-glycerol 3-phosphate (lysophosphatidic acid or LPA). Third, the enzyme 1-acyl-sn-glycerol-3-phosphate acyltransferase converts LPA into phosphatidic acid (PA or 1,2-diacyl-sn-glycerol 3-phosphate) by esterifying an acyl-group to the sn-2 position of the glycerol backbone. PA is then transferred to the inner mitochondrial membrane to continue cardiolipin synthesis. Fourth, magnesium-dependent phosphatidate cytidylyltransferase catalyzes the conversion of PA into CDP-diacylglycerol. Fifth, CDP-diacylglycerol--glycerol-3-phosphate 3-phosphatidyltransferase synthesizes phosphatidylglycerophosphate (PGP). Sixth, phosphatidylglycerophosphatase and protein-tyrosine phosphatase dephosphorylates PGP to form phosphatidylglycerol (PG). Last, cardiolipin synthase catalyzes the synthesis of cardiolipin by transferring a phosphatidyl group from a second CDP-diacylglycerol to PG. It requires a divalent metal cation cofactor.

## Proteins
Glycerol-3-phosphate dehydrogenase [NAD(+)], cytoplasmic (Gpd1, P13707); Glycerol-3-phosphate dehydrogenase [NAD(+)], cytoplasmic (Gpd1, Q5DTS5); 1-Acyl-sn-glycerol-3-phosphate acyltransferase epsilon (Agpat5, Q9D1E8); 1-acyl-sn-glycerol-3-phosphate acyltransferase epsilon (Agpat5, Q8CGN6); Phosphatidate cytidylyltransferase 2 (Cds2, Q99L43); Phosphatidate cytidylyltransferase 2 (Cds2, Q6NSU1); CDP-diacylglycerol--glycerol-3-phosphate 3-phosphatidyltransferase, mitochondrial (Pgs1, Q8BHF7); CDP-diacylglycerol--glycerol-3-phosphate 3-phosphatidyltransferase, mitochondrial (Pgs1, Q8R4R7); Phosphatidylglycerophosphatase and protein-tyrosine phosphatase 1 (Ptpmt1, Q66GT5); Phosphatidylglycerophosphatase and protein-tyrosine phosphatase 1 (Ptpmt1, Q9D622); Glycerol-3-phosphate acyltransferase; Cardiolipin synthase

## Genes in the diagram
Gpam, Crls1

## Metabolites
Anteisoheptadecanoyl-CoA; Anteisotridecanoyl-CoA; CDP-DG(a-13:0/a-17:0); CDP-DG(i-16:0/a-25:0); Coenzyme A; Cytidine monophosphate; Cytidine triphosphate; Dihydroxyacetone phosphate; Glycerol 3-phosphate; Hydrogen Ion; LysoPA(a-13:0/0:0); NAD; NADH; PA(a-13:0/a-17:0); PG(16:0/16:0); PGP(a-13:0/a-17:0); Phosphate; Pyrophosphate; Water

## Reactions among these elements
1. Dihydroxyacetone phosphate + NADH => Glycerol 3-phosphate + NAD; enzyme: Glycerol-3-phosphate dehydrogenase [NAD(+)], cytoplasmic (Gpd1)
2. Anteisotridecanoyl-CoA + Glycerol 3-phosphate => Coenzyme A + LysoPA(a-13:0/0:0); enzyme: Glycerol-3-phosphate acyltransferase
3. LysoPA(a-13:0/0:0) + Anteisoheptadecanoyl-CoA => PA(a-13:0/a-17:0) + Coenzyme A; enzyme: 1-Acyl-sn-glycerol-3-phosphate acyltransferase epsilon
4. Cytidine triphosphate + PA(a-13:0/a-17:0) => Pyrophosphate + CDP-DG(a-13:0/a-17:0); enzyme: Phosphatidate cytidylyltransferase 2
5. CDP-DG(a-13:0/a-17:0) + Glycerol 3-phosphate => PGP(a-13:0/a-17:0) + Cytidine monophosphate; enzyme: CDP-diacylglycerol--glycerol-3-phosphate 3-phosphatidyltransferase, mitochondrial

## References
PMID 3027100, PMID 3755721, PMID 3015943, PMID 1721057, PMID 16682971, PMID 16141072